One subsystem of Path2Models BMID000000142320, a genome-scale metabolic model of Bdellovibrio bacteriovorus str. Tiberius: 21 reactions and 10 genes.
The model assigns no subsystems; reactions are grouped by the KEGG pathway of their KEGG reaction, so a group may be only a fragment of its pathway. Arrows are two-way because the pipeline did not curate directions.

1. 5,10-Methylenetetrahydrofolate:dUMP C-methyltransferase, EC 2.1.1.45
   (6R)-5,10-methylenetetrahydrofolate + dUMP <-> dTMP + dihydrofolate(2-)  (intracellular)
   Genes: Bdt_3155

2. 5,6,7,8-tetrahydrofolate:NAD+ oxidoreductase, EC 1.5.1.3
   H(+) + NADH(2-) + dihydrofolate(2-) <-> (6S)-5,6,7,8-tetrahydrofolate + NAD(+)  (intracellular)
   Genes: Bdt_3156

3. dihydrofolate:NAD+ oxidoreductase, EC 1.5.1.3
   H(+) + NADH(2-) + folate <-> dihydrofolate(2-) + NAD(+)  (intracellular)
   Genes: Bdt_3156

4. 5,6,7,8-tetrahydrofolate:NADP+ oxidoreductase, EC 1.5.1.3
   H(+) + dihydrofolate(2-) + NADPH <-> NADP(+) + (6S)-5,6,7,8-tetrahydrofolate  (intracellular)
   Genes: Bdt_3156

5. dihydrofolate:NADP+ oxidoreductase, EC 1.5.1.3
   H(+) + NADPH + folate <-> dihydrofolate(2-) + NADP(+)  (intracellular)
   Genes: Bdt_3156

6. 5,10-methylenetetrahydrofolate:NADP+ oxidoreductase, EC 1.5.1.5
   (6R)-5,10-methylenetetrahydrofolate + NADP(+) <-> (6R)-5,10-methenyltetrahydrofolate + NADPH  (intracellular)
   Genes: Bdt_3219

7. R04326, EC 2.1.2.2
   H2O + N(1)-(5-phospho-D-ribosyl)glycinamide(1-) + (6R)-5,10-methenyltetrahydrofolate <-> 2 H(+) + N(2)-formyl-N(1)-(5-phospho-D-ribosyl)glycinamide(2-) + (6S)-5,6,7,8-tetrahydrofolate  (intracellular)
   Genes: Bdt_2938

8. 10-Formyltetrahydrofolate:5'-phosphoribosylglycinamide formyltransferase, EC 2.1.2.2
   H(+) + N(2)-formyl-N(1)-(5-phospho-D-ribosyl)glycinamide(2-) + (6S)-5,6,7,8-tetrahydrofolate <-> 10-formyltetrahydrofolate(2-) + N(1)-(5-phospho-D-ribosyl)glycinamide(1-)  (intracellular)
   Genes: Bdt_2938 or Bdt_2935

9. 10-Formyltetrahydrofolate:5'-phosphoribosyl-5-amino-4-imidazolecarboxamide formyltransferase, EC 2.1.2.3
   10-formyltetrahydrofolate(2-) + 5-amino-1-(5-phospho-D-ribosyl)imidazole-4-carboxamide(2-) <-> 5-formamido-1-(5-phospho-D-ribosyl)imidazole-4-carboxamide(2-) + (6S)-5,6,7,8-tetrahydrofolate  (intracellular)
   Genes: Bdt_2935 or Bdt_2938

10. 5,10-Methylenetetrahydrofolate:glycine hydroxymethyltransferase, EC 2.1.2.1
   (6R)-5,10-methylenetetrahydrofolate + H2O + glycine <-> L-serine + (6S)-5,6,7,8-tetrahydrofolate  (intracellular)
   Genes: Bdt_1977 or Bdt_0654

11. S-aminomethyldihydrolipoylprotein:(6S)-tetrahydrofolate aminomethyltransferase (ammonia-forming), EC 2.1.2.10
   NH4(+) + dihydrolipoylprotein + (6R)-5,10-methylenetetrahydrofolate <-> (6S)-5,6,7,8-tetrahydrofolate + S(8)-aminomethyldihydrolipoylprotein  (intracellular)
   Genes: Bdt_0654 or Bdt_1977

12. 10-Formyltetrahydrofolate:L-methionyl-tRNA N-formyltransferase, EC 2.1.2.9
   (6S)-5,6,7,8-tetrahydrofolate + N-formylmethionyl-tRNA(fMet) <-> 10-formyltetrahydrofolate(2-) + Met-tRNA(Met)  (intracellular)
   Genes: Bdt_2671

13. 5,10-Methenyltetrahydrofolate 5-hydrolase (decyclizing), EC 3.5.4.9, 6.3.4.3
   H2O + (6R)-5,10-methenyltetrahydrofolate <-> H(+) + 10-formyltetrahydrofolate(2-)  (intracellular)
   Genes: Bdt_3219

14. Formate:tetrahydrofolate ligase (ADP-forming), EC 3.5.4.9, 6.3.4.3
   ATP + formate + (6S)-5,6,7,8-tetrahydrofolate <-> 10-formyltetrahydrofolate(2-) + ADP + phosphate  (intracellular)
   Genes: Bdt_2935 or Bdt_2938

15. 5,6,7,8-tetrahydrofolate:NAD+ oxidoreductase, EC 1.5.1.3
   2 H(+) + 2 NADH(2-) + folate <-> (6S)-5,6,7,8-tetrahydrofolate + 2 NAD(+)  (intracellular)
   Genes: Bdt_3156

16. 5,10-methylenetetrahydrofolate:NAD+ oxidoreductase, EC 1.5.1.15, 1.5.1.5
   (6R)-5,10-methylenetetrahydrofolate + NAD(+) <-> NADH(2-) + (6R)-5,10-methenyltetrahydrofolate  (intracellular)
   Genes: Bdt_3219

17. 5-Formyltetrahydrofolate cyclo-ligase (ADP-forming), EC 6.3.3.2
   H(+) + ATP + 5-Formyltetrahydrofolate <-> H(+) + (6R)-5,10-methenyltetrahydrofolate + ADP + phosphate  (intracellular)
   Genes: Bdt_1164

18. S-Aminomethyldihydrolipoylprotein:(6S)-tetrahydrofolate aminomethyltransferase (ammonia-forming), EC 2.1.2.10
   H2O + (6R)-5,10-methenyltetrahydrofolate <-> H(+) + 5-Formyltetrahydrofolate  (intracellular)
   Genes: Bdt_0654

19. 5,6,7,8-tetrahydrofolate:NADP+ oxidoreductase, EC 1.5.1.3
   2 H(+) + 2 NADPH + folate <-> 2 NADP(+) + (6S)-5,6,7,8-tetrahydrofolate  (intracellular)
   Genes: Bdt_3156

20. 5-Formiminotetrahydrofolate:L-glutamate N-formiminotransferase, EC 2.1.2.5, 4.3.1.4
   L-glutamate + 5-formimidoyltetrahydrofolate(2-) <-> N-formimidoyl-L-glutamate(1-) + (6S)-5,6,7,8-tetrahydrofolate  (intracellular)
   Genes: Bdt_1789

21. 5,10-Methylenetetrahydrofolate:D-alanine 2-hydroxymethyltransferase, EC 2.1.2.7
   D-alanine zwitterion + (6R)-5,10-methylenetetrahydrofolate + H2O <-> 2-methylserine zwitterion + (6S)-5,6,7,8-tetrahydrofolate  (intracellular)
   Genes: Bdt_0654 or Bdt_1977

Genes: Bdt_2938, Bdt_2935, Bdt_3155, Bdt_1977, Bdt_0654, Bdt_3156, Bdt_3219, Bdt_1164, Bdt_2671, Bdt_1789

Subsystem: One carbon pool by folate